# Metabolic pathways - Geobacillus thermoleovorans CCB_US3_UF5 (part 4 of 4)
KEGG pathway gte01100
Organism: Geobacillus thermoleovorans CCB_US3_UF5 (Prokaryotes > Bacteria > Bacilli > Geobacillus)
Derived from the reference map by orthology, which does not show that the pathway is active here.
Only part of this genome's gene assignments is listed here.

Further reactions:
(S)-Methylmalonate semialdehyde <=> Methylmalonate. (S)-Methylmalonate semialdehyde + NAD+ + H2O <=> Methylmalonate + NADH + H+ (R03869, EC 1.2.1.3). Catalysed by aldehyde dehydrogenase (NAD+): GTCCBUS3UF5_2070, GTCCBUS3UF5_23110.
L-Phenylalanine <=> 2-Phenylacetamide. L-Phenylalanine + Oxygen <=> 2-Phenylacetamide + CO2 (R00698, EC 1.11.1.21). Catalysed by catalase-peroxidase: GTCCBUS3UF5_19650.
4-Coumaryl alcohol <=> p-Hydroxyphenyl lignin (R04007, EC 1.11.1.21). Catalysed by catalase-peroxidase: GTCCBUS3UF5_19650.
Coniferyl alcohol <=> Guaiacyl lignin (R02596, EC 1.11.1.21). Catalysed by catalase-peroxidase: GTCCBUS3UF5_19650.
Sinapyl alcohol <=> Syringyl lignin (R03919, EC 1.11.1.21). Catalysed by catalase-peroxidase: GTCCBUS3UF5_19650.
Itaconate <=> Itaconyl-CoA. ATP + Itaconate + CoA <=> ADP + Orthophosphate + Itaconyl-CoA (R02404, EC 6.2.1.5). Catalysed by succinyl-CoA synthetase beta subunit: GTCCBUS3UF5_13990.
Glycerone phosphate <=> Methylglyoxal. Glycerone phosphate <=> Methylglyoxal + Orthophosphate (R01016, EC 4.2.3.3). Catalysed by methylglyoxal synthase: GTCCBUS3UF5_24710.
GTP <=> Guanosine 3'-diphosphate 5'-triphosphate. ATP + GTP <=> AMP + Guanosine 3'-diphosphate 5'-triphosphate (R00429, EC 2.7.6.5). Catalysed by GTP diphosphokinase / guanosine-3',5'-bis(diphosphate) 3'-diphosphatase: GTCCBUS3UF5_29020.
Guanosine 3',5'-bis(diphosphate) <=> GDP. Guanosine 3',5'-bis(diphosphate) + H2O <=> GDP + Diphosphate (R00336, EC 3.1.7.2). Catalysed by GTP diphosphokinase / guanosine-3',5'-bis(diphosphate) 3'-diphosphatase: GTCCBUS3UF5_29020.
GDP <=> GTP. GTP + Pyruvate <=> GDP + Phosphoenolpyruvate (R00430, EC 2.7.1.40). Catalysed by pyruvate kinase: GTCCBUS3UF5_30840, GTCCBUS3UF5_33780.
Tetrahydrofolate <=> 5,10-Methenyltetrahydrofolate. 5'-Phosphoribosylglycinamide + 5,10-Methenyltetrahydrofolate + H2O <=> 5'-Phosphoribosyl-N-formylglycinamide + Tetrahydrofolate (R04326, EC 2.1.2.2). Catalysed by phosphoribosylglycinamide formyltransferase 1: GTCCBUS3UF5_3530.
Adenosine <=> Adenine. Adenosine + Orthophosphate <=> Adenine + alpha-D-Ribose 1-phosphate (R01561, EC 2.4.2.1). Catalysed by purine-nucleoside/S-methyl-5'-thioadenosine phosphorylase / adenosine deaminase: GTCCBUS3UF5_13170.
dATP <=> dADP. dATP + Pyruvate <=> dADP + Phosphoenolpyruvate (R01138, EC 2.7.1.40). Catalysed by pyruvate kinase: GTCCBUS3UF5_30840, GTCCBUS3UF5_33780.
dADP <=> dAMP. ATP + dAMP <=> ADP + dADP (R01547, EC 2.7.4.3). Catalysed by adenylate kinase: GTCCBUS3UF5_1420.
Cob(I)yrinate a,c diamide <=> Adenosyl cobyrinate a,c diamide. Cob(I)yrinate a,c diamide + ATP <=> Adenosyl cobyrinate a,c diamide + Triphosphate (R05220, EC 2.5.1.17). Catalysed by cob(I)alamin adenosyltransferase: GTCCBUS3UF5_25440; cob(I)alamin adenosyltransferase: GTCCBUS3UF5_20880.
Hypoxanthine <=> Adenine. Adenine + H2O <=> Hypoxanthine + Ammonia (R01244, EC 3.5.4.2). Catalysed by adenine deaminase: GTCCBUS3UF5_3580.
alpha-D-Glucose <=> D-Fructose (R00878, EC 5.3.1.5). Catalysed by xylose isomerase: GTCCBUS3UF5_21870.
D-Fructose <=> D-Fructose 6-phosphate. ATP + D-Fructose <=> ADP + D-Fructose 6-phosphate (R00760, EC 2.7.1.4). Catalysed by fructokinase: GTCCBUS3UF5_35900.
D-Fructose 1-phosphate <=> Glycerone phosphate. D-Fructose 1-phosphate <=> Glycerone phosphate + D-Glyceraldehyde (R02568, EC 4.1.2.13). Catalysed by fructose-bisphosphate aldolase, class II: GTCCBUS3UF5_38010.
D-Fructose <=> D-Fructose 1-phosphate. Protein N(pi)-phospho-L-histidine + D-Fructose <=> Protein histidine + D-Fructose 1-phosphate (R03232, EC 2.7.1.202). Catalysed by fructose PTS system EIIBC or EIIC component: GTCCBUS3UF5_21430.
alpha-D-Glucose <=> beta-D-Glucose (R01602, EC 5.1.3.3). Catalysed by aldose 1-epimerase: GTCCBUS3UF5_21880.
beta-D-Glucose <=> beta-D-Glucose 6-phosphate. ATP + beta-D-Glucose <=> ADP + beta-D-Glucose 6-phosphate (R01600, EC 2.7.1.2). Catalysed by glucokinase: GTCCBUS3UF5_27560.
alpha-D-Glucose 6-phosphate <=> alpha-D-Glucose. Protein N(pi)-phospho-L-histidine + D-Glucose <=> Protein histidine + alpha-D-Glucose 6-phosphate (R02738, EC 2.7.1.199). Catalysed by sugar PTS system EIIA component: GTCCBUS3UF5_38570; glucose PTS system EIICBA or EIICB component: GTCCBUS3UF5_11760.
Cytidine <=> Cytosine. Cytidine + Orthophosphate <=> Cytosine + alpha-D-Ribose 1-phosphate (R02296, EC 2.4.2.2). Catalysed by pyrimidine-nucleoside phosphorylase: GTCCBUS3UF5_26090.
CMP <=> Cytidine. ATP + Cytidine <=> ADP + CMP (R00513, EC 2.7.1.48). Catalysed by uridine kinase: GTCCBUS3UF5_28710.
CMP <=> Cytidine. UTP + Cytidine <=> UDP + CMP (R00516). Catalysed by uridine kinase: GTCCBUS3UF5_28710.
CMP <=> Cytidine. GTP + Cytidine <=> GDP + CMP (R00517, EC 2.7.1.48). Catalysed by uridine kinase: GTCCBUS3UF5_28710.
CMP <=> Cytidine. dATP + Cytidine <=> dADP + CMP (R01548). Catalysed by uridine kinase: GTCCBUS3UF5_28710.
CMP <=> Cytidine. dGTP + Cytidine <=> dGDP + CMP (R02091). Catalysed by uridine kinase: GTCCBUS3UF5_28710.
CMP <=> Cytidine. dCTP + Cytidine <=> dCDP + CMP (R02371). Catalysed by uridine kinase: GTCCBUS3UF5_28710.
CMP <=> Cytidine. dUTP + Cytidine <=> dUDP + CMP (R02372). Catalysed by uridine kinase: GTCCBUS3UF5_28710.
dUMP <=> dCMP. dCMP + H2O <=> dUMP + Ammonia (R01663, EC 3.5.4.12). Catalysed by dCMP deaminase: GTCCBUS3UF5_28350.
D-Serine <=> Pyruvate. D-Serine <=> Pyruvate + Ammonia (R00221, EC 4.3.1.18). Catalysed by D-serine dehydratase: GTCCBUS3UF5_22270.
L-Serine <=> 5,10-Methylenetetrahydromethanopterin. L-Serine + 5,6,7,8-Tetrahydromethanopterin <=> 5,10-Methylenetetrahydromethanopterin + Glycine + H2O (R09099, EC 2.1.2.1). Catalysed by glycine hydroxymethyltransferase: GTCCBUS3UF5_37810.
Uroporphyrinogen I <=> Coproporphyrinogen I. Uroporphyrinogen I <=> Coproporphyrinogen I + 4 CO2 (R04972, EC 4.1.1.37). Catalysed by uroporphyrinogen decarboxylase: GTCCBUS3UF5_7310.
Heme <=> Heme O. Heme + H2O + trans,trans-Farnesyl diphosphate <=> Heme O + Diphosphate (R07411, EC 2.5.1.141). Catalysed by heme o synthase: GTCCBUS3UF5_12610.
Heme O <=> Heme A. Heme O + H2O + 2 Acceptor <=> Heme A + 2 Reduced acceptor (R07412, EC 1.17.99.9). Catalysed by heme a synthase: GTCCBUS3UF5_12600.
alpha-D-Ribose 1-phosphate <=> D-Ribose 5-phosphate (R01057, EC 5.4.2.2). Catalysed by phosphoglucomutase: GTCCBUS3UF5_6280; phosphomannomutase / phosphoglucomutase: GTCCBUS3UF5_4640.
UMP <=> Uridine. UTP + Uridine <=> UDP + UMP (R00967). Catalysed by uridine kinase: GTCCBUS3UF5_28710.
UMP <=> Uridine. GTP + Uridine <=> GDP + UMP (R00968, EC 2.7.1.48). Catalysed by uridine kinase: GTCCBUS3UF5_28710.
UMP <=> Uridine. ITP + Uridine <=> IDP + UMP (R00970). Catalysed by uridine kinase: GTCCBUS3UF5_28710.
UMP <=> Uridine. dGTP + Uridine <=> dGDP + UMP (R01880). Catalysed by uridine kinase: GTCCBUS3UF5_28710.
UMP <=> Uridine. dTTP + Uridine <=> dTDP + UMP (R02097). Catalysed by uridine kinase: GTCCBUS3UF5_28710.
UMP <=> Uridine. dCTP + Uridine <=> dCDP + UMP (R02327). Catalysed by uridine kinase: GTCCBUS3UF5_28710.
UMP <=> Uridine. dUTP + Uridine <=> dUDP + UMP (R02332). Catalysed by uridine kinase: GTCCBUS3UF5_28710.
Thiamin diphosphate <=> Thiamin triphosphate. Thiamin diphosphate + ADP <=> Thiamin triphosphate + AMP (R11319, EC 2.7.4.3). Catalysed by adenylate kinase: GTCCBUS3UF5_1420.
2-Polyprenyl-6-methoxy-1,4-benzoquinone <=> 2-Polyprenyl-3-methyl-6-methoxy-1,4-benzoquinone. 2-Polyprenyl-6-methoxy-1,4-benzoquinone + S-Adenosyl-L-methionine <=> 2-Polyprenyl-3-methyl-6-methoxy-1,4-benzoquinone + S-Adenosyl-L-homocysteine (R08774). Catalysed by demethylmenaquinone methyltransferase / 2-methoxy-6-polyprenyl-1,4-benzoquinol methylase: GTCCBUS3UF5_24990.
Links Ubiquinol and Ubiquinone. 2 Ubiquinol + Oxygen + 4 H+ <=> 2 Ubiquinone + 2 H2O + 4 H+ (R11325, EC 7.1.1.7). Catalysed by cytochrome bd ubiquinol oxidase subunit II: GTCCBUS3UF5_6710.
L-Homocysteine <=> Hydrogen sulfide. L-Homocysteine + H2O <=> Hydrogen sulfide + Ammonia + 2-Oxobutanoate (R01283, EC 4.4.1.2). Catalysed by cystathionine gamma-lyase / homocysteine desulfhydrase: GTCCBUS3UF5_28630.
UDP-N-acetylmuramoyl-L-alanyl-gamma-D-glutamyl-meso-2,6-diaminopimelate <=> UDP-N-acetylmuramoyl-L-alanyl-D-glutamyl-6-carboxy-L-lysyl-D-alanyl-D-alanine. ATP + UDP-N-acetylmuramoyl-L-alanyl-gamma-D-glutamyl-meso-2,6-diaminopimelate + D-Alanyl-D-alanine <=> ADP + Orthophosphate + UDP-N-acetylmuramoyl-L-alanyl-D-glutamyl-6-carboxy-L-lysyl-D-alanyl-D-alanine (R04617, EC 6.3.2.10). Catalysed by UDP-N-acetylmuramoyl-tripeptide--D-alanyl-D-alanine ligase: GTCCBUS3UF5_2420.
Sucrose <=> D-Glucose + D-Fructose. Sucrose + H2O <=> D-Fructose + D-Glucose (R00801, EC 3.2.1.20). Catalysed by alpha-glucosidase: GTCCBUS3UF5_6820.
alpha,alpha-Trehalose <=> D-Glucose. alpha,alpha-Trehalose + H2O <=> 2 D-Glucose (R00010, EC 3.2.1.28). Catalysed by alpha,alpha-trehalase: GTCCBUS3UF5_19390.
D-Glucuronolactone <=> D-Glucarate. D-Glucuronolactone + NAD+ + 2 H2O <=> D-Glucarate + NADH + H+ (R02957, EC 1.2.1.3). Catalysed by aldehyde dehydrogenase (NAD+): GTCCBUS3UF5_2070, GTCCBUS3UF5_23110.
2,5-Dioxopentanoate <=> 2-Oxoglutarate. 2,5-Dioxopentanoate + NAD+ + H2O <=> 2-Oxoglutarate + NADH + H+ (R11768, EC 1.2.1.-). Catalysed by alpha-ketoglutaric semialdehyde dehydrogenase: GTCCBUS3UF5_16390, GTCCBUS3UF5_4760.
Indole-3-acetaldehyde <=> Indole-3-acetate. Indole-3-acetaldehyde + NAD+ + H2O <=> Indole-3-acetate + NADH + H+ (R02678, EC 1.2.1.3). Catalysed by aldehyde dehydrogenase (NAD+): GTCCBUS3UF5_2070, GTCCBUS3UF5_23110.
Phenylacetyl-CoA <=> Phenylacetic acid. Phenylacetyl-CoA + H2O <=> Phenylacetic acid + CoA (R09840, EC 3.1.2.-). Catalysed by acyl-CoA thioesterase: GTCCBUS3UF5_15730.
3-Hydroxyanthranilate <=> Cinnavalininate. 2 3-Hydroxyanthranilate + 4 Oxygen <=> Cinnavalininate + 2 Superoxide + 2 Hydrogen peroxide + 2 H+ (R02670, EC 1.11.1.21). Catalysed by catalase-peroxidase: GTCCBUS3UF5_19650.
dGDP <=> dGTP. dGTP + Pyruvate <=> dGDP + Phosphoenolpyruvate (R01858, EC 2.7.1.40). Catalysed by pyruvate kinase: GTCCBUS3UF5_30840, GTCCBUS3UF5_33780.
dGDP <=> dGMP. ATP + dGMP <=> ADP + dGDP (R02090, EC 2.7.4.8). Catalysed by guanylate kinase: GTCCBUS3UF5_13550.
L-Alanine <=> D-Alanine (R00401, EC 5.1.1.1). Catalysed by alanine racemase: GTCCBUS3UF5_2480.
Indole <=> L-Tryptophan. L-Serine + Indole <=> L-Tryptophan + H2O (R00674, EC 4.2.1.20). Catalysed by tryptophan synthase alpha chain: GTCCBUS3UF5_24860.
Thiamine <=> 5-(2-Hydroxyethyl)-4-methylthiazole + 4-Amino-5-hydroxymethyl-2-methylpyrimidine. Thiamine + H2O <=> 4-Amino-5-hydroxymethyl-2-methylpyrimidine + 5-(2-Hydroxyethyl)-4-methylthiazole + H+ (R02133, EC 3.5.99.2). Catalysed by thiaminase (transcriptional activator TenA): GTCCBUS3UF5_6860.
4-Amino-5-aminomethyl-2-methylpyrimidine <=> 4-Amino-5-hydroxymethyl-2-methylpyrimidine. 4-Amino-5-aminomethyl-2-methylpyrimidine + H2O <=> 4-Amino-5-hydroxymethyl-2-methylpyrimidine + Ammonia (R09993, EC 3.5.99.2). Catalysed by thiaminase (transcriptional activator TenA): GTCCBUS3UF5_6860.
Thymine <=> Thymidine. Thymidine + Orthophosphate <=> Thymine + 2-Deoxy-D-ribose 1-phosphate (R01570, EC 2.4.2.2). Catalysed by pyrimidine-nucleoside phosphorylase: GTCCBUS3UF5_26090.
Thymidine <=> dTMP. ATP + Thymidine <=> ADP + dTMP (R01567, EC 2.7.1.21). Catalysed by thymidine kinase: GTCCBUS3UF5_37950.
7,8-Diaminononanoate <=> 8-Amino-7-(carboxyamino)nonanoate. 7,8-Diaminononanoate + CO2 <=> 8-Amino-7-(carboxyamino)nonanoate (R12933, EC 6.3.3.3). Catalysed by dethiobiotin synthetase: GTCCBUS3UF5_33760.
3-Oxopimeloyl-CoA <=> Glutaryl-CoA. 3-Oxopimeloyl-CoA + CoA <=> Glutaryl-CoA + Acetyl-CoA (R05586, EC 2.3.1.16). Catalysed by acetyl-CoA acyltransferase: GTCCBUS3UF5_15200.
Maltose <=> D-Glucose. Maltose + H2O <=> 2 D-Glucose (R00028, EC 3.2.1.20). Catalysed by alpha-glucosidase: GTCCBUS3UF5_6820.
S-(Hydroxymethyl)glutathione <=> S-Formylglutathione. S-(Hydroxymethyl)glutathione + NAD+ <=> S-Formylglutathione + NADH + H+ (R06983, EC 1.1.1.284). Catalysed by S-(hydroxymethyl)glutathione dehydrogenase / alcohol dehydrogenase: GTCCBUS3UF5_11120, GTCCBUS3UF5_31190.
5-Oxoproline <=> L-Glutamate. ATP + 5-Oxoproline + 2 H2O <=> ADP + Orthophosphate + L-Glutamate (R00251, EC 3.5.2.9). Catalysed by 5-oxoprolinase (ATP-hydrolysing) subunit A: GTCCBUS3UF5_17320.
Propanoate <=> Propanoyl-CoA. ATP + Propanoate + CoA <=> AMP + Diphosphate + Propanoyl-CoA (R00925, EC 6.2.1.1). Catalysed by acetyl-CoA synthetase: GTCCBUS3UF5_31040, GTCCBUS3UF5_31400, GTCCBUS3UF5_31570.
Propanoate <=> Propanoyl phosphate. ATP + Propanoate <=> ADP + Propanoyl phosphate (R01353, EC 2.7.2.1). Catalysed by acetate kinase: GTCCBUS3UF5_31310.
D-Tagatose 6-phosphate <=> D-Tagatose 1,6-bisphosphate. D-Tagatose 6-phosphate + ATP <=> D-Tagatose 1,6-bisphosphate + ADP (R03236, EC 2.7.1.11). Catalysed by 6-phosphofructokinase 1: GTCCBUS3UF5_30850.
D-Tagatose 6-phosphate <=> D-Tagatose 1,6-bisphosphate. CTP + D-Tagatose 6-phosphate <=> CDP + D-Tagatose 1,6-bisphosphate (R03237, EC 2.7.1.11). Catalysed by 6-phosphofructokinase 1: GTCCBUS3UF5_30850.
D-Tagatose 6-phosphate <=> D-Tagatose 1,6-bisphosphate. UTP + D-Tagatose 6-phosphate <=> UDP + D-Tagatose 1,6-bisphosphate (R03238, EC 2.7.1.11). Catalysed by 6-phosphofructokinase 1: GTCCBUS3UF5_30850.
D-Tagatose 6-phosphate <=> D-Tagatose 1,6-bisphosphate. ITP + D-Tagatose 6-phosphate <=> IDP + D-Tagatose 1,6-bisphosphate (R03239, EC 2.7.1.11). Catalysed by 6-phosphofructokinase 1: GTCCBUS3UF5_30850.
4-Aminobutyraldehyde <=> 4-Aminobutanoate. 4-Aminobutyraldehyde + NADP+ + H2O <=> 4-Aminobutanoate + NADPH + H+ (R01986, EC 1.2.1.3). Catalysed by aldehyde dehydrogenase (NAD+): GTCCBUS3UF5_2070, GTCCBUS3UF5_23110.
4-Aminobutyraldehyde <=> 4-Aminobutanoate. 4-Aminobutyraldehyde + NAD+ + H2O <=> 4-Aminobutanoate + NADH + H+ (R02549, EC 1.2.1.3). Catalysed by aldehyde dehydrogenase (NAD+): GTCCBUS3UF5_2070, GTCCBUS3UF5_23110.
3,4-Dihydroxymandelaldehyde <=> 3,4-Dihydroxyphenylethyleneglycol. 3,4-Dihydroxyphenylethyleneglycol + NAD+ <=> 3,4-Dihydroxymandelaldehyde + NADH + H+ (R04880, EC 1.1.1.1). Catalysed by S-(hydroxymethyl)glutathione dehydrogenase / alcohol dehydrogenase: GTCCBUS3UF5_11120, GTCCBUS3UF5_31190; alcohol dehydrogenase, propanol-preferring: GTCCBUS3UF5_8140.
3'-Phosphoadenylyl sulfate <=> Adenylyl sulfate. 3'-Phosphoadenylyl sulfate + H2O <=> Adenylyl sulfate + Orthophosphate (R00508, EC 3.1.3.7). Catalysed by bifunctional oligoribonuclease and PAP phosphatase NrnA: GTCCBUS3UF5_30920.
Raffinose <=> Sucrose. Raffinose + H2O <=> D-Galactose + Sucrose (R01103, EC 3.2.1.22). Catalysed by alpha-galactosidase: GTCCBUS3UF5_24350.
Melibiose <=> D-Glucose. Melibiose + H2O <=> D-Galactose + D-Glucose (R01101, EC 3.2.1.22). Catalysed by alpha-galactosidase: GTCCBUS3UF5_24350.
D-Gal alpha 1->6D-Gal alpha 1->6D-Glucose <=> D-Galactose. D-Gal alpha 1->6D-Gal alpha 1->6D-Glucose + H2O <=> D-Galactose + Melibiose (R05549, EC 3.2.1.22). Catalysed by alpha-galactosidase: GTCCBUS3UF5_24350.
Raffinose <=> Stachyose. Stachyose + H2O <=> Raffinose + D-Galactose (R03634, EC 3.2.1.22). Catalysed by alpha-galactosidase: GTCCBUS3UF5_24350.
sn-Glycerol 3-phosphate <=> Glycerol. ATP + Glycerol <=> ADP + sn-Glycerol 3-phosphate (R00847, EC 2.7.1.30). Catalysed by glycerol kinase: GTCCBUS3UF5_15620.
Lactosylceramide <=> Globotriaosylceramide. H2O + Globotriaosylceramide <=> D-Galactose + Lactosylceramide (R05961, EC 3.2.1.22). Catalysed by alpha-galactosidase: GTCCBUS3UF5_24350.
Cardiolipin <=> Phosphatidylglycerol. 2 Phosphatidylglycerol <=> Cardiolipin + Glycerol (R07390, EC 2.7.8.-). Catalysed by cardiolipin synthase A/B: GTCCBUS3UF5_9750.
D-Glucose 6-phosphate <=> D-Glucose. ATP + D-Glucose <=> ADP + D-Glucose 6-phosphate (R00299, EC 2.7.1.2). Catalysed by glucokinase: GTCCBUS3UF5_27560.
D-Glucose 6-phosphate <=> D-Fructose 6-phosphate (R00771, EC 5.3.1.9). Catalysed by glucose-6-phosphate isomerase: GTCCBUS3UF5_32730.
Cys-Gly <=> Glycine + L-Cysteine. Cys-Gly + H2O <=> L-Cysteine + Glycine (R00899, EC 3.4.11.1). Catalysed by leucyl aminopeptidase: GTCCBUS3UF5_33010.
R-S-Cysteinylglycine <=> S-Substituted L-cysteine. R-S-Cysteinylglycine + H2O <=> S-Substituted L-cysteine + Glycine (R04951, EC 3.4.11.1). Catalysed by leucyl aminopeptidase: GTCCBUS3UF5_33010.
L-Asparagine <=> L-Aspartate. ATP + L-Aspartate + L-Glutamine + H2O <=> AMP + Diphosphate + L-Asparagine + L-Glutamate (R00578, EC 6.3.5.4). Catalysed by asparagine synthase (glutamine-hydrolysing): GTCCBUS3UF5_7790.
ITP <=> IDP. ITP + H2O <=> IDP + Orthophosphate (R00719, EC 3.6.1.73). Catalysed by inosine/xanthosine triphosphatase: GTCCBUS3UF5_31730.
ITP <=> IDP. ATP + IDP <=> ADP + ITP (R00722, EC 2.7.4.6). Catalysed by nucleoside-diphosphate kinase: GTCCBUS3UF5_24970.
Ethanol <=> Acetaldehyde. Ethanol + NAD+ <=> Acetaldehyde + NADH + H+ (R00754, EC 1.1.1.1). Catalysed by S-(hydroxymethyl)glutathione dehydrogenase / alcohol dehydrogenase: GTCCBUS3UF5_11120, GTCCBUS3UF5_31190; alcohol dehydrogenase, propanol-preferring: GTCCBUS3UF5_8140.
D-Ribose <=> D-Ribose 5-phosphate. ATP + D-Ribose <=> ADP + D-Ribose 5-phosphate (R01051, EC 2.7.1.15). Catalysed by ribokinase: GTCCBUS3UF5_36350.
ADP-ribose <=> D-Ribose 5-phosphate. ADP-ribose + H2O <=> AMP + D-Ribose 5-phosphate (R01054, EC 3.6.1.13, 3.6.1.-). Catalysed by ADP-ribose diphosphatase: GTCCBUS3UF5_26170.
Butanoylphosphate <=> Butanoyl-CoA. Butanoyl-CoA + Orthophosphate <=> CoA + Butanoylphosphate (R01174, EC 2.3.1.19). Catalysed by phosphate butyryltransferase: GTCCBUS3UF5_26730.
D-Xylose <=> D-Xylulose (R01432, EC 5.3.1.5). Catalysed by xylose isomerase: GTCCBUS3UF5_21870.
Cob(I)alamin <=> Cobamide coenzyme. ATP + Cob(I)alamin <=> Triphosphate + Cobamide coenzyme (R01492, EC 2.5.1.17). Catalysed by cob(I)alamin adenosyltransferase: GTCCBUS3UF5_25440; cob(I)alamin adenosyltransferase: GTCCBUS3UF5_20880.
Butanoylphosphate <=> Butanoic acid. ATP + Butanoic acid <=> ADP + Butanoylphosphate (R01688, EC 2.7.2.7). Catalysed by butyrate kinase: GTCCBUS3UF5_26710.
(R)-S-Lactoylglutathione <=> (R)-Lactate. (R)-S-Lactoylglutathione + H2O <=> Glutathione + (R)-Lactate (R01736, EC 3.1.2.6). Catalysed by hydroxyacylglutathione hydrolase: GTCCBUS3UF5_27520.
Imidazole-4-acetaldehyde <=> Imidazole-4-acetate. Imidazole-4-acetaldehyde + NAD+ + H2O <=> Imidazole-4-acetate + NADH + H+ (R04065, EC 1.2.1.3). Catalysed by aldehyde dehydrogenase (NAD+): GTCCBUS3UF5_2070, GTCCBUS3UF5_23110.
(S)-Lactaldehyde <=> Methylglyoxal. (S)-Lactaldehyde + NADP+ <=> Methylglyoxal + NADPH + H+ (R02260, EC 1.1.1.283). Catalysed by methylglyoxal/glyoxal reductase: GTCCBUS3UF5_6180.
Deoxyuridine <=> dUMP. ATP + Deoxyuridine <=> ADP + dUMP (R02099, EC 2.7.1.21). Catalysed by thymidine kinase: GTCCBUS3UF5_37950.
Deoxyuridine <=> Uracil. Deoxyuridine + Orthophosphate <=> Uracil + 2-Deoxy-D-ribose 1-phosphate (R02484, EC 2.4.2.2). Catalysed by pyrimidine-nucleoside phosphorylase: GTCCBUS3UF5_26090.
(R)-S-Lactoylglutathione <=> Methylglyoxal. (R)-S-Lactoylglutathione <=> Glutathione + Methylglyoxal (R02530, EC 4.4.1.5). Catalysed by lactoylglutathione lyase: GTCCBUS3UF5_15690.
Mannitol <=> D-Mannitol 1-phosphate. Protein N(pi)-phospho-L-histidine + Mannitol <=> Protein histidine + D-Mannitol 1-phosphate (R02704, EC 2.7.1.197). Catalysed by mannitol PTS system EIIA component: GTCCBUS3UF5_22440; mannitol PTS system EIICBA or EIICB component: GTCCBUS3UF5_22470.
beta-D-Fructose 6-phosphate <=> alpha-D-Glucose 6-phosphate. alpha-D-Glucose 6-phosphate <=> beta-D-Fructose 6-phosphate (R02740, EC 5.3.1.9). Catalysed by glucose-6-phosphate isomerase: GTCCBUS3UF5_32730.
2-Deoxy-D-ribose 5-phosphate <=> Deoxyribose. 2-Deoxy-D-ribose 5-phosphate + ADP <=> Deoxyribose + ATP (R02750, EC 2.7.1.15). Catalysed by ribokinase: GTCCBUS3UF5_36350.
3-Oxoacyl-[acyl-carrier protein] <=> (3R)-3-Hydroxyacyl-[acyl-carrier protein]. (3R)-3-Hydroxyacyl-[acyl-carrier protein] + NADP+ <=> 3-Oxoacyl-[acyl-carrier protein] + NADPH + H+ (R02767, EC 1.1.1.100). Catalysed by 3-oxoacyl-[acyl-carrier protein] reductase: GTCCBUS3UF5_13790, GTCCBUS3UF5_19870, GTCCBUS3UF5_30980.
(3R)-3-Hydroxyacyl-[acyl-carrier protein] <=> trans-2,3-Dehydroacyl-[acyl-carrier protein]. (3R)-3-Hydroxyacyl-[acyl-carrier protein] <=> trans-2,3-Dehydroacyl-[acyl-carrier protein] + H2O (R10208, EC 4.2.1.59). Catalysed by 3-hydroxyacyl-[acyl-carrier-protein] dehydratase: GTCCBUS3UF5_37410.
UDP-N-acetylmuramoyl-L-alanyl-gamma-D-glutamyl-L-lysine <=> UDPMurNAc(oyl-L-Ala-D-gamma-Glu-L-Lys-D-Ala-D-Ala). ATP + UDP-N-acetylmuramoyl-L-alanyl-gamma-D-glutamyl-L-lysine + D-Alanyl-D-alanine <=> ADP + Orthophosphate + UDPMurNAc(oyl-L-Ala-D-gamma-Glu-L-Lys-D-Ala-D-Ala) (R04573, EC 6.3.2.10). Catalysed by UDP-N-acetylmuramoyl-tripeptide--D-alanyl-D-alanine ligase: GTCCBUS3UF5_2420.
3-Mercaptolactate <=> Mercaptopyruvate. 3-Mercaptolactate + NAD+ <=> Mercaptopyruvate + NADH + H+ (R03104, EC 1.1.1.27). Catalysed by L-lactate dehydrogenase: GTCCBUS3UF5_5950.
UDP-N-acetylmuramoyl-L-alanine <=> UDP-N-acetylmuramate. ATP + UDP-N-acetylmuramate + L-Alanine <=> ADP + Orthophosphate + UDP-N-acetylmuramoyl-L-alanine (R03193, EC 6.3.2.8). Catalysed by UDP-N-acetylmuramate--alanine ligase: GTCCBUS3UF5_31680.
4-Trimethylammoniobutanal <=> 4-Trimethylammoniobutanoate. 4-Trimethylammoniobutanal + NAD+ + H2O <=> 4-Trimethylammoniobutanoate + NADH + H+ (R03283, EC 1.2.1.3). Catalysed by aldehyde dehydrogenase (NAD+): GTCCBUS3UF5_2070, GTCCBUS3UF5_23110.
Carbamate <=> Carbamoyl phosphate. ATP + Carbamate <=> ADP + Carbamoyl phosphate (R01395, EC 6.3.5.5). Catalysed by carbamoyl-phosphate synthase large subunit: GTCCBUS3UF5_13410, GTCCBUS3UF5_9490.
D-Allose 6-phosphate <=> D-Allulose 6-phosphate (R09030, EC 5.3.1.6). Catalysed by ribose 5-phosphate isomerase B: GTCCBUS3UF5_37840.
Glutaminyl-tRNA <=> L-Glutamyl-tRNA(Gln). Glutaminyl-tRNA + L-Glutamate + Orthophosphate + ADP <=> L-Glutamyl-tRNA(Gln) + L-Glutamine + ATP + H2O (R03905, EC 6.3.5.7). Catalysed by aspartyl-tRNA(Asn)/glutamyl-tRNA(Gln) amidotransferase subunit A: GTCCBUS3UF5_16160.
L-Glutamyl-tRNA(Gln) <=> L-Glutamate. ATP + L-Glutamate + tRNA(Gln) <=> AMP + Diphosphate + L-Glutamyl-tRNA(Gln) (R03651, EC 6.1.1.24). Catalysed by nondiscriminating glutamyl-tRNA synthetase: GTCCBUS3UF5_960.
alpha-D-Galactosyl-(1->4)-beta-D-galactosyl-(1->4)-beta-D-glucosyl-(1<->1)-ceramide <=> Lactosylceramide. alpha-D-Galactosyl-(1->4)-beta-D-galactosyl-(1->4)-beta-D-glucosyl-(1<->1)-ceramide + H2O <=> D-Galactose + Lactosylceramide (R03618, EC 3.2.1.22). Catalysed by alpha-galactosidase: GTCCBUS3UF5_24350.
2-Methylbut-2-enoyl-CoA <=> (S)-2-Methylbutanoyl-CoA. (S)-2-Methylbutanoyl-CoA + Acceptor <=> 2-Methylbut-2-enoyl-CoA + Reduced acceptor (R03172, EC 1.3.8.1). Catalysed by butyryl-CoA dehydrogenase: GTCCBUS3UF5_38110.
5-Hydroxyindoleacetaldehyde <=> 5-Hydroxyindoleacetate. 5-Hydroxyindoleacetaldehyde + NAD+ + H2O <=> 5-Hydroxyindoleacetate + H+ + NADH (R04903, EC 1.2.1.3). Catalysed by aldehyde dehydrogenase (NAD+): GTCCBUS3UF5_2070, GTCCBUS3UF5_23110.
L-Selenocystathionine <=> Selenohomocysteine. L-Selenocystathionine + H2O <=> Selenohomocysteine + Ammonia + Pyruvate (R04941, EC 4.4.1.13). Catalysed by cysteine-S-conjugate beta-lyase: GTCCBUS3UF5_10310; cysteine-S-conjugate beta-lyase: GTCCBUS3UF5_32830.
trans-3-Chloroacrylic acid <=> trans-3-Chloroallyl aldehyde. trans-3-Chloroallyl aldehyde + H2O <=> trans-3-Chloroacrylic acid + 2 H+ (R05237, EC 1.2.1.3). Catalysed by aldehyde dehydrogenase (NAD+): GTCCBUS3UF5_2070, GTCCBUS3UF5_23110.
trans-3-Chloroallyl aldehyde <=> trans-3-Chloro-2-propene-1-ol. trans-3-Chloro-2-propene-1-ol + NAD+ <=> trans-3-Chloroallyl aldehyde + NADH + H+ (R05233, EC 1.1.1.1). Catalysed by S-(hydroxymethyl)glutathione dehydrogenase / alcohol dehydrogenase: GTCCBUS3UF5_11120, GTCCBUS3UF5_31190; alcohol dehydrogenase, propanol-preferring: GTCCBUS3UF5_8140.
cis-3-Chloroacrylic acid <=> cis-3-Chloroallyl aldehyde. cis-3-Chloroallyl aldehyde + H2O <=> cis-3-Chloroacrylic acid + 2 H+ (R05238, EC 1.2.1.3). Catalysed by aldehyde dehydrogenase (NAD+): GTCCBUS3UF5_2070, GTCCBUS3UF5_23110.
cis-3-Chloroallyl aldehyde <=> cis-3-Chloro-2-propene-1-ol. cis-3-Chloro-2-propene-1-ol + NAD+ <=> cis-3-Chloroallyl aldehyde + NADH + H+ (R05234, EC 1.1.1.1). Catalysed by S-(hydroxymethyl)glutathione dehydrogenase / alcohol dehydrogenase: GTCCBUS3UF5_11120, GTCCBUS3UF5_31190; alcohol dehydrogenase, propanol-preferring: GTCCBUS3UF5_8140.
Chloroacetic acid <=> Chloroacetaldehyde. Chloroacetaldehyde + NAD+ + H2O <=> Chloroacetic acid + NADH + H+ (R05286, EC 1.2.1.3). Catalysed by aldehyde dehydrogenase (NAD+): GTCCBUS3UF5_2070, GTCCBUS3UF5_23110.
Adipyl-CoA <=> 5-Carboxy-2-pentenoyl-CoA. Adipyl-CoA + FAD <=> 5-Carboxy-2-pentenoyl-CoA + FADH2 (R06943, EC 1.3.99.-). Catalysed by acyl-CoA dehydrogenase: GTCCBUS3UF5_2030.
L-Allothreonine <=> Glycine. L-Allothreonine <=> Glycine + Acetaldehyde (R06171, EC 4.1.2.48). Catalysed by threonine aldolase: GTCCBUS3UF5_31090.
Acyl-[acyl-carrier protein] + Malonyl-[acyl-carrier protein] <=> 3-Oxoacyl-[acyl-carrier protein] + CO2 + Acyl-carrier protein (R02768, EC 2.3.1.179). Catalysed by 3-oxoacyl-[acyl-carrier-protein] synthase II: GTCCBUS3UF5_19850, GTCCBUS3UF5_9590.

Other genes on the map:
GTCCBUS3UF5_37720: ATP synthase gamma chain [K02115]
GTCCBUS3UF5_12630: Cytochrome c oxidase subunit 1 [K02274; EC 7.1.1.9]
GTCCBUS3UF5_12620: Cytochrome c oxidase subunit 2 [K02275; EC 7.1.1.9]
GTCCBUS3UF5_24770: Menaquinol-cytochrome c reductase cytochrome b/c subunit [K03888; EC 7.1.1.8]
GTCCBUS3UF5_24530: Penicillin-binding protein, 1A [K05366; EC 2.4.99.28, 3.4.16.4]
GTCCBUS3UF5_25730: Peptidase S11 D-alanyl-D-alanine carboxypeptidase 1 [K07258; EC 3.4.16.4]
GTCCBUS3UF5_18240: Carboxypeptidase [K07260; EC 3.4.17.14]
GTCCBUS3UF5_38270: Penicillin-binding protein 2D [K21464; EC 2.4.99.28, 3.4.16.4]

Modules complete in this genome:
Lysine biosynthesis, DAP aminotransferase pathway, aspartate => lysine (M00527)
Valine/isoleucine biosynthesis, pyruvate => valine / 2-oxobutanoate => isoleucine (M00019)
Cysteine biosynthesis, serine => cysteine (M00021)
Shikimate pathway, phosphoenolpyruvate + erythrose-4P => chorismate (M00022)
Riboflavin biosynthesis, plants and bacteria, GTP => riboflavin/FMN/FAD (M00125)
Histidine biosynthesis, PRPP => histidine (M00026)
Ornithine biosynthesis, glutamate => ornithine (M00028)
De novo purine biosynthesis, PRPP + glutamine => IMP (M00048)
Adenine ribonucleotide biosynthesis, IMP => ADP,ATP (M00049)
Deoxyribonucleotide biosynthesis, ADP/GDP/CDP/UDP => dATP/dGTP/dCTP/dUTP (M00053)
Methionine salvage pathway (M00034)
beta-Oxidation, acyl-CoA synthesis (M00086)
Citrate cycle, first carbon oxidation, oxaloacetate => 2-oxoglutarate (M00010)
Citrate cycle, second carbon oxidation, 2-oxoglutarate => oxaloacetate (M00011)
Glyoxylate cycle (M00012)
Glycolysis, core module involving three-carbon compounds (M00002)
Gluconeogenesis, oxaloacetate => fructose-6P (M00003)
Glycolysis (Embden-Meyerhof pathway), glucose => pyruvate (M00001)
Menaquinone biosynthesis, chorismate (+ polyprenyl-PP) => menaquinol (M00116)
Pantothenate biosynthesis, valine/L-aspartate => pantothenate (M00119)
Lysine biosynthesis, acetyl-DAP pathway, aspartate => lysine (M00525)
Pentose phosphate pathway, non-oxidative phase, fructose-6P => ribose-5P (M00007)
Coenzyme A biosynthesis, pantothenate => CoA (M00120)
Cobalamin biosynthesis, cobyrinate a,c-diamide => cobalamin (M00122)
Biotin biosynthesis, pimeloyl-ACP/CoA => biotin (M00123)
Assimilatory sulfate reduction, sulfate => H2S (M00176)
Cytochrome bc1 complex respiratory unit (M00151)
Cytochrome c oxidase, prokaryotes (M00155)
UDP-Glc biosynthesis, Glc => UDP-Glc (M00549)
Galactose degradation, Leloir pathway, galactose => alpha-D-glucose-1P (M00632)
Assimilatory nitrate reduction, nitrate => ammonia (M00531)
Isoleucine biosynthesis, threonine => 2-oxobutanoate => isoleucine (M00570)
Pimeloyl-ACP biosynthesis, BioC-BioH pathway, malonyl-ACP => pimeloyl-ACP (M00572)
F-type ATPase, prokaryotes and chloroplasts (M00157)
Phosphate acetyltransferase-acetate kinase pathway, acetyl-CoA => acetate (M00579)
Leucine biosynthesis, 2-oxoisovalerate => 2-oxoisocaproate (M00432)
Fatty acid biosynthesis, elongation (M00083)
Pyruvate oxidation, pyruvate => acetyl-CoA (M00307)
beta-Oxidation (M00087)
Siroheme biosynthesis, glutamyl-tRNA => siroheme (M00846)
Glycogen biosynthesis, glucose-1P => glycogen/starch (M00854)
Lipoic acid biosynthesis, animals and bacteria, octanoyl-ACP => dihydrolipoyl-H => dihydrolipoyl-E2 (M00883)
Proline metabolism (M00972)
Heme biosynthesis, bacteria, glutamyl-tRNA => coproporphyrin III => heme (M00926)
UDP-GlcNAc biosynthesis, prokaryotes, Fru-6P => UDP-GlcNAc (M00909)
UDP-MurNAc biosynthesis, Fru-6P => UDP-MurNAc (M00995)
PreQ1 biosynthesis, GTP => 7-Aminomethyl-7-deazaguanine (M00988)
UDP-GlcA/GalA biosynthesis, UDP-Glc => UDP-GlcA => UDP-GalA (M00999)
GDP-Man biosynthesis, Fru-6P => GDP-Man (M01000)
